One subsystem of Tepidimicrobiaceae_MAG_06_testmultiplegenomes (TheMEMOLab/SalmonMicrobialGenomeAtlas_SMGA), a genome-scale metabolic model of an organism or community that the file does not name: 13 reactions and 11 genes.
The model file names no subsystems; reactions are grouped by the subsystem or pathway that their identifiers have in BiGG, VMH, KEGG or MetaCyc, so a group may be only a fragment of its pathway.

1. NAD plus phosphohydrolase, EC 3.6.1.22, 3.6.1.9
   H2O + NAD+ → 2 H+ + AMP + NMN  (cytosol)
   Genes: Tepidimicrobiaceae_MAG_06__testmultiplegenomes.RAST.CDS.1509

2. ATP nicotinamide nucleotide adenylyltransferase, EC 2.7.7.1, 2.7.7.18
   ATP + NMN → Diphosphate + NAD+  (cytosol)
   Genes: Tepidimicrobiaceae_MAG_06__testmultiplegenomes.RAST.CDS.312

3. Nicotinamide D ribonucleotide amidohydrolase, EC 3.5.1.42
   H2O + NMN ⇌ Ammonium + Nicotinate D-ribonucleotide  (cytosol)
   Genes: Tepidimicrobiaceae_MAG_06__testmultiplegenomes.RAST.CDS.1397

4. Nicotinate D ribonucleotide diphosphate phosphoribosyltransferase, EC 2.4.2.11
   Diphosphate + Nicotinate D-ribonucleotide ⇌ 5-Phospho-alpha-D-ribose 1-diphosphate + Nicotinate  (cytosol)
   Genes: Tepidimicrobiaceae_MAG_06__testmultiplegenomes.RAST.CDS.1188

5. Nicotinate D ribonucleoside orthophosphate ribosyltransferase, EC 2.4.2.1
   Phosphate + Nicotinate D-ribonucleoside ⇌ H+ + Nicotinate + Alpha-D-Ribose 1-phosphate  (cytosol)
   Genes: Tepidimicrobiaceae_MAG_06__testmultiplegenomes.RAST.CDS.383 or Tepidimicrobiaceae_MAG_06__testmultiplegenomes.RAST.CDS.1327

6. nicotinic acid mononucleotide pyrophosphorylase, EC 2.4.2.11, 6.3.4.21
   ATP + H2O + 5-Phospho-alpha-D-ribose 1-diphosphate + Nicotinate → H+ + ADP + Phosphate + Diphosphate + Nicotinate D-ribonucleotide  (cytosol)
   Genes: Tepidimicrobiaceae_MAG_06__testmultiplegenomes.RAST.CDS.1188

7. ATP nicotinamide nucleotide adenylyltransferase, EC 2.7.7.1, 2.7.7.18
   ATP + Nicotinate D-ribonucleotide ⇌ Diphosphate + Deamino-NAD+  (cytosol)
   Genes: Tepidimicrobiaceae_MAG_06__testmultiplegenomes.RAST.CDS.312

8. deamido NAD plus ammonia ligase AMP forming, EC 6.3.1.5, 6.3.5.1
   ATP + Ammonium + Deamino-NAD+ → 2 H+ + Diphosphate + AMP + NAD+  (cytosol)
   Genes: Tepidimicrobiaceae_MAG_06__testmultiplegenomes.RAST.CDS.511

9. Nicotinate D ribonucleotide phosphohydrolase, EC 3.1.3.5
   H2O + Nicotinate D-ribonucleotide → Phosphate + Nicotinate D-ribonucleoside  (cytosol)
   Genes: Tepidimicrobiaceae_MAG_06__testmultiplegenomes.RAST.CDS.1782

10. N Ribosylnicotinamide orthophosphate ribosyltransferase, EC 2.4.2.1
   Phosphate + N Ribosylnicotinamide ⇌ H+ + Nicotinamide + Alpha-D-Ribose 1-phosphate  (cytosol)
   Genes: Tepidimicrobiaceae_MAG_06__testmultiplegenomes.RAST.CDS.383 or Tepidimicrobiaceae_MAG_06__testmultiplegenomes.RAST.CDS.1327

11. Nicotinamide amidohydrolase, EC 3.5.1.19, 3.5.1.4
   H2O + Nicotinamide → Ammonium + Nicotinate  (cytosol)
   Genes: Tepidimicrobiaceae_MAG_06__testmultiplegenomes.RAST.CDS.263 or Tepidimicrobiaceae_MAG_06__testmultiplegenomes.RAST.CDS.1696

12. Nicotinamide ribonucleotide phosphohydrolase, EC 3.1.3.5
   H2O + NMN → Phosphate + N Ribosylnicotinamide  (cytosol)
   Genes: Tepidimicrobiaceae_MAG_06__testmultiplegenomes.RAST.CDS.1782

13. ATP NAD plus 2 phosphotransferase, EC 2.7.1.23
   ATP + NAD+ ⇌ H+ + ADP + NADP+  (cytosol)
   Genes: Tepidimicrobiaceae_MAG_06__testmultiplegenomes.RAST.CDS.858

Subsystem: Nicotinate and nicotinamide metabolism